One subsystem of Arnold2014_WT_Cntl_Loopless (HAHerrmann/FluxSamplingCol0Fum2), a genome-scale metabolic model of Arabidopsis thaliana: 5 reactions and 4 genes.

1. Asp carbamoyltransferase, EC 2.1.3.2
   Aspartate + Carbamoyl phosphate -> Orthophosphate + N-Carbamoyl-L-aspartate  (chloroplast)
   Genes: PYRB Closed in the default model.

2. DHOase_h, EC 3.5.2.3
   N-Carbamoyl-L-aspartate -> Dihydroorotate + H2O, water  (chloroplast)
   Genes: PYR4 Closed in the default model.

3. DHO dehydrogenase, EC 1.3.5.2
   Dihydroorotate + H+, proton + Ubiquinone -> Orotate + Ubiquinol  (mitochondrion)
   Genes: PYRD Closed in the default model.

4. orO PR-transferase, EC 2.4.2.10
   Orotate + 5-Phosphoribosyl 1-pyrophosphate -> Diphosphate, Pyrophosphate + Orotidine 5-phosphate + H+, proton  (cytosol)
   Genes: AT3G54470 Closed in the default model.

5. OMP decarboxylase, EC 4.1.1.23
   H+, proton + Orotidine 5-phosphate -> Uridine 5-phosphate + CO2, carbon dioxide  (cytosol)
   Genes: AT3G54470 Closed in the default model.

Genes: PYRB, PYR4, PYRD, AT3G54470

Subsystem: UMP synthesis